Phospholipid Biosynthesis;Fatty acids elongation;Fatty acid synthesis;Phosphatidylethanolamine and phosphatidylserine metabolism;Sphingomyelin and ceramide metabolism;Utilization of phospholipids in an organism or community that the file does not name
Subsystem of pviv (Chenmengpin/computational-biology), a genome-scale metabolic model of an organism or community that the file does not name. It holds 12 reactions and 5 genes.

1. fatty-acid--CoA ligase (tetradecanoate) (FACOAL140i)
   ATP + CoenzymeA + tetradecanoate(n-C14:0) → AMP + Diphosphate + Tetradecanoyl-CoA(n-C14:0CoA)  (cytosol)
   Genes: (PVX_002785) or (PVX_079990) or (PVX_114100) or (PVX_100890) or (PVX_113465)

2. C160 fatty acid activation (FACOAL160i)
   ATP + CoenzymeA + Hexadecanoate(n-C16:0) → AMP + Palmitoyl-CoA(n-C16:0CoA) + Diphosphate  (cytosol)
   Genes: (PVX_002785) or (PVX_079990) or (PVX_114100) or (PVX_100890) or (PVX_113465)

3. C180 fatty acid activation (FACOAL180i)
   ATP + CoenzymeA + octadecanoate(n-C18:0) → AMP + Diphosphate + Stearoyl-CoA(n-C18:0CoA)  (cytosol)
   Genes: (PVX_002785) or (PVX_079990) or (PVX_114100) or (PVX_100890) or (PVX_113465)

4. C181 fatty acid activation (FACOAL181i)
   ATP + CoenzymeA + octadecenoate(n-C18:1) → AMP + Octadecenoyl-CoA(n-C18:1CoA) + Diphosphate  (cytosol)
   Genes: (PVX_002785) or (PVX_079990) or (PVX_114100) or (PVX_100890) or (PVX_113465)

5. fatty-acid--CoA ligase (FACOAL1821i)
   ATP + CoenzymeA + linoleicacid(allcisC18:2)n-6 → AMP + linoleiccoenzymeA + Diphosphate  (cytosol)
   Genes: (PVX_002785) or (PVX_079990) or (PVX_114100) or (PVX_100890) or (PVX_113465)

6. arachidonic acid activation (FACOAL204i)
   arachidonicacid + ATP + CoenzymeA → AMP + C20:4-CoA + Diphosphate  (cytosol)
   Genes: (PVX_002785) or (PVX_079990) or (PVX_114100) or (PVX_100890) or (PVX_113465)

7. Long-chain-fatty-acid-CoA ligase (FACOAL80i)
   octanoate n C80 + ATP + CoenzymeA → Octanoyl CoA n C80CoA + AMP + Diphosphate  (cytosol)
   Genes: (PVX_002785) or (PVX_079990) or (PVX_114100) or (PVX_100890) or (PVX_113465)

8. Long-chain-fatty-acid-CoA ligase (FACOAL100i)
   Decanoate n C100 + ATP + CoenzymeA → Decanoyl CoA n C100CoA + AMP + Diphosphate  (cytosol)
   Genes: (PVX_002785) or (PVX_079990) or (PVX_114100) or (PVX_100890) or (PVX_113465)

9. Long-chain-fatty-acid-CoA ligase (FACOAL120i)
   Dodecanoate n C120 + ATP + CoenzymeA → Dodecanoyl CoA n C120CoA + AMP + Diphosphate  (cytosol)
   Genes: (PVX_002785) or (PVX_079990) or (PVX_114100) or (PVX_100890) or (PVX_113465)

10. Long-chain-fatty-acid-CoA ligase (FACOAL141i)
   tetradecenoate n C141 + ATP + CoenzymeA → Tetradecenoyl CoA n C141CoA + AMP + Diphosphate  (cytosol)
   Genes: (PVX_002785) or (PVX_079990) or (PVX_114100) or (PVX_100890) or (PVX_113465)

11. Long-chain-fatty-acid-CoA ligase (FACOAL161i)
   Hexadecenoate n C161 + ATP + CoenzymeA → Hexadecenoyl CoA n C161CoA + AMP + Diphosphate  (cytosol)
   Genes: (PVX_002785) or (PVX_079990) or (PVX_114100) or (PVX_100890) or (PVX_113465)

12. lignoceric acid activation (FACOAL240i)
   LignocericacidortetracosanoicacidC24:0 + ATP + CoenzymeA → C24:4-CoA9Z,12Z,15Z,18Z-tetracosatetraenoyl-CoA + AMP + Diphosphate  (cytosol)
   Genes: (PVX_002785) or (PVX_079990) or (PVX_114100) or (PVX_100890) or (PVX_113465)

Genes: PVX_002785, PVX_079990, PVX_114100, PVX_100890, PVX_113465